A KEGG organism pathway
Organism: Sinocyclocheilus grahami (golden-line barbel) (Eukaryotes > Animals > Fishes > Cypriniformes) (part 2 of 2)
The steps and any description are KEGG's general ones. This genome's genes are matched to them by orthology.

Further reactions:
- L-Glutamate <=> 2-Oxoglutarate. L-Glutamate + NAD+ + H2O <=> 2-Oxoglutarate + Ammonia + NADH + H+ (R00243, EC 1.4.1.3). Catalysed by glutamate dehydrogenase (NAD(P)+): 107550058, 107563055, 107582816, 107601820.
- 2-Oxoglutarate <=> Succinyl-CoA. 2-Oxoglutarate + CoA + NAD+ <=> Succinyl-CoA + CO2 + NADH + H+ (R08549, EC 1.2.1.105). Catalysed by 2-oxoglutarate dehydrogenase E1 component: ogdhb (107554543), ogdha (107566960), 107585351, ogdhl (107588648), 107588948, 107591944; dihydrolipoyl dehydrogenase: 107575708, 107576250, 107598889; 2-oxoglutarate dehydrogenase E2 component (dihydrolipoamide succinyltransferase): 107554778, dlst (107563611).
- L-Glutamate <=> 4-Aminobutanoate. L-Glutamate <=> 4-Aminobutanoate + CO2 (R00261, EC 4.1.1.15). Catalysed by glutamate decarboxylase: 107557126, 107567402, 107571742, gad1b (107582324), 107584517, gad2 (107588024), gad1a (107588269), gad1 (107602310).
- 4-Aminobutanoate <=> Succinate semialdehyde. 4-Aminobutanoate + 2-Oxoglutarate <=> Succinate semialdehyde + L-Glutamate (R01648, EC 2.6.1.19). Catalysed by 4-aminobutyrate aminotransferase / (S)-3-amino-2-methylpropionate transaminase: 107568422, abat (107590587).
- L-Glutamate <=> L-Glutamyl-tRNA(Glu). tRNA(Glu) + L-Glutamate + ATP <=> L-Glutamyl-tRNA(Glu) + Diphosphate + AMP (R05578, EC 6.1.1.17). Catalysed by glutamyl-tRNA synthetase: ears2 (107573876); bifunctional glutamyl/prolyl-tRNA synthetase: 107569008, 107602269.
- 5-Aminolevulinate <=> Porphobilinogen. 2 5-Aminolevulinate <=> Porphobilinogen + 2 H2O (R00036, EC 4.2.1.24). Catalysed by porphobilinogen synthase: 107559740, alad (107596028).
- Porphobilinogen <=> Hydroxymethylbilane. 4 Porphobilinogen + H2O <=> Hydroxymethylbilane + 4 Ammonia (R00084, EC 2.5.1.61). Catalysed by hydroxymethylbilane synthase: 107585552, 107587344, hmbsa (107597563).
- Hydroxymethylbilane <=> Uroporphyrinogen III. Hydroxymethylbilane <=> Uroporphyrinogen III + H2O (R03165, EC 4.2.1.75). Catalysed by uroporphyrinogen-III synthase: uros (107597783).
- Isocitrate <=> 2-Oxoglutarate. Isocitrate + NAD+ <=> 2-Oxoglutarate + CO2 + NADH + H+ (R00709, EC 1.1.1.41). Catalysed by isocitrate dehydrogenase (NAD+): idh3b (107548787), 107560866, 107575107, 107579547, 107591068, 107593912, 107595681, idh3a (107598842).
- 3-Phospho-D-glycerate <=> 3-Phosphonooxypyruvate. 3-Phospho-D-glycerate + NAD+ <=> 3-Phosphonooxypyruvate + NADH + H+ (R01513, EC 1.1.1.95). Catalysed by D-3-phosphoglycerate dehydrogenase / 2-oxoglutarate reductase: phgdh (107564133).
- D-Ribose 5-phosphate <=> 5-Phospho-alpha-D-ribose 1-diphosphate. ATP + D-Ribose 5-phosphate <=> AMP + 5-Phospho-alpha-D-ribose 1-diphosphate (R01049, EC 2.7.6.1). Catalysed by ribose-phosphate pyrophosphokinase: 107565138, 107569609, 107580432, 107592351, 107597240.
- L-Pipecolate <=> (S)-2,3,4,5-Tetrahydropyridine-2-carboxylate. L-Pipecolate + Oxygen <=> (S)-2,3,4,5-Tetrahydropyridine-2-carboxylate + Hydrogen peroxide (R02204, EC 1.5.3.7). Catalysed by sarcosine oxidase / L-pipecolate oxidase: 107585605.
- L-2-Aminoadipate 6-semialdehyde <=> L-2-Aminoadipate. L-2-Aminoadipate 6-semialdehyde + NAD+ + H2O <=> L-2-Aminoadipate + NADH + H+ (R03102, EC 1.2.1.31). Catalysed by aldehyde dehydrogenase family 7 member A1: aldh7a1.
- L-2-Aminoadipate 6-semialdehyde <=> L-2-Aminoadipate. L-2-Aminoadipate 6-semialdehyde + NADP+ + H2O <=> L-2-Aminoadipate + NADPH + H+ (R03103, EC 1.2.1.31). Catalysed by aldehyde dehydrogenase family 7 member A1: aldh7a1.
- L-Serine <=> 5,10-Methylenetetrahydromethanopterin. L-Serine + 5,6,7,8-Tetrahydromethanopterin <=> 5,10-Methylenetetrahydromethanopterin + Glycine + H2O (R09099, EC 2.1.2.1). Catalysed by glycine hydroxymethyltransferase: 107556725, 107558142, shmt1.
- 2-Phospho-D-glycerate <=> 3-Phospho-D-glycerate (R01518, EC 5.4.2.11). Catalysed by 2,3-bisphosphoglycerate-dependent phosphoglycerate mutase: 107548630, pgam1a (107588608), 107589268, 107591714, pgam1b (107598490); bisphosphoglycerate/phosphoglycerate mutase: 107576414, 107590805.
- alpha-D-Glucose 6-phosphate <=> beta-D-Fructose 6-phosphate (R02740, EC 5.3.1.9). Catalysed by glucose-6-phosphate isomerase: 107555683, gpi.
- Homogentisate <=> 4-Maleylacetoacetate. Homogentisate + Oxygen <=> 4-Maleylacetoacetate (R02519, EC 1.13.11.5). Catalysed by homogentisate 1,2-dioxygenase: 107586772, hgd (107590201).
- 4-Maleylacetoacetate <=> 4-Fumarylacetoacetate (R03181, EC 5.2.1.2). Catalysed by maleylacetoacetate isomerase: gstz1 (107559894).
- 3-Fumarylpyruvate <=> Fumarate + Pyruvate. 3-Fumarylpyruvate + H2O <=> Fumarate + Pyruvate (R01085, EC 3.7.1.5). Catalysed by acylpyruvate hydrolase: 107555652, 107586183, 107586194.
- Gentisate aldehyde <=> 2,5-Dihydroxybenzoate. 2,5-Dihydroxybenzoate + Hydrogen peroxide <=> Gentisate aldehyde + Oxygen + H2O (R02657, EC 1.2.3.1). Catalysed by aldehyde oxidase: aox6 (107600982), aox5 (107600984).
- S-(Hydroxymethyl)glutathione <=> S-Formylglutathione. S-(Hydroxymethyl)glutathione + NAD+ <=> S-Formylglutathione + NADH + H+ (R06983, EC 1.1.1.284). Catalysed by S-(hydroxymethyl)glutathione dehydrogenase / alcohol dehydrogenase: 107554447, 107556900, 107570448, 107585225, adh5 (107586060), 107602555, adh5l (107602563).
- S-Formylglutathione <=> Formate. S-Formylglutathione + H2O <=> Formate + Glutathione (R00527, EC 3.1.2.12). Catalysed by S-formylglutathione hydrolase: esd (107555850), 107601075.
- 5-Methyltetrahydrofolate <=> 5,10-Methylenetetrahydrofolate. 5-Methyltetrahydrofolate + NADP+ <=> 5,10-Methylenetetrahydrofolate + NADPH + H+ (R01224, EC 1.5.1.53). Catalysed by methylenetetrahydrofolate reductase (NADPH): 107595790, mthfr (107602465).
- Xanthine <=> Urate. Xanthine + NAD+ + H2O <=> Urate + NADH + H+ (R02103, EC 1.17.1.4). Catalysed by xanthine dehydrogenase/oxidase: xdh (107592779), 107594783.
- Urate <=> 5-Hydroxyisourate. Urate + Oxygen + H2O <=> 5-Hydroxyisourate + Hydrogen peroxide (R02106, EC 1.7.3.3). Catalysed by urate oxidase: 107560424.
- 5-Hydroxyisourate <=> 5-Hydroxy-2-oxo-4-ureido-2,5-dihydro-1H-imidazole-5-carboxylate. 5-Hydroxyisourate + H2O <=> 5-Hydroxy-2-oxo-4-ureido-2,5-dihydro-1H-imidazole-5-carboxylate (R06601, EC 3.5.2.17). Catalysed by 5-hydroxyisourate hydrolase: uraha (107550123), urahb (107559139).
- (S)-Allantoin <=> Allantoate. (S)-Allantoin + H2O <=> Allantoate (R02425, EC 3.5.2.5). Catalysed by allantoinase: 107552265.
- Allantoate <=> (S)-Ureidoglycolate + Urea. Allantoate + H2O <=> (S)-Ureidoglycolate + Urea (R02422, EC 3.5.3.4). Catalysed by allantoicase: 107602855.
- Ammonia <=> L-Glutamine. ATP + L-Glutamate + Ammonia <=> ADP + Orthophosphate + L-Glutamine (R00253, EC 6.3.1.2). Catalysed by glutamine synthetase: 107548798, 107548799, 107553252, glulb (107555380), 107563291, 107569358, 107595722.
- 1,3,7-Trimethyluric acid <=> 3,6,8-Trimethylallantoin. 1,3,7-Trimethyluric acid + Oxygen + 2 H2O <=> 3,6,8-Trimethylallantoin + CO2 + Hydrogen peroxide (R07981, EC 1.7.3.3). Catalysed by urate oxidase: 107560424.
- 3'-Phosphoadenylyl sulfate <=> Adenylyl sulfate. 3'-Phosphoadenylyl sulfate + H2O <=> Adenylyl sulfate + Orthophosphate (R00508, EC 3.1.3.7). Catalysed by 3'(2'), 5'-bisphosphate nucleotidase: 107549527, 107582172; Golgi-resident PAP phosphatase: bpnt2 (107562424).
- Sulfite <=> Sulfate. Sulfite + Oxygen + H2O <=> Sulfate + Hydrogen peroxide (R00533, EC 1.8.3.1). Catalysed by sulfite oxidase: suox (107562243).
- Hydrogen sulfide <=> S-Sulfanylglutathione. Hydrogen sulfide + Glutathione + Quinone <=> S-Sulfanylglutathione + Hydroquinone (R11929, EC 1.8.5.8). Catalysed by eukaryotic sulfide quinone oxidoreductase: 107557991, 107589329.
- Methanethiol <=> Hydrogen sulfide. Methanethiol + Oxygen + H2O <=> Hydrogen sulfide + Formaldehyde + Hydrogen peroxide (R01851, EC 1.8.3.4). Catalysed by methanethiol oxidase: 107556087, selenbp1 (107588475).
- Thiosulfate <=> Sulfite. Thiosulfate + Cyanide ion <=> Sulfite + Thiocyanate (R01931, EC 2.8.1.1). Catalysed by thiosulfate/3-mercaptopyruvate sulfurtransferase: mpst (107583319).
- Carbamoyl phosphate <=> Ammonia + CO2. 2 ATP + Ammonia + CO2 + H2O <=> 2 ADP + Orthophosphate + Carbamoyl phosphate (R00149, EC 6.3.4.16). Catalysed by carbamoyl-phosphate synthase (ammonia): cps1 (107555908).
- D-Glucose 1-phosphate <=> UDP-glucose. UTP + D-Glucose 1-phosphate <=> Diphosphate + UDP-glucose (R00289, EC 2.7.7.9). Catalysed by UTP--glucose-1-phosphate uridylyltransferase: ugp2a (107583188), 107583292, ugp2b (107583564), 107594446.
- UDP-glucose <=> UDP-glucuronate. UDP-glucose + H2O + 2 NAD+ <=> UDP-glucuronate + 2 NADH + 2 H+ (R00286, EC 1.1.1.22). Catalysed by UDPglucose 6-dehydrogenase: ugdh (107548307).
- O-Phospho-L-serine <=> L-Serine. O-Phospho-L-serine + H2O <=> L-Serine + Orthophosphate (R00582, EC 3.1.3.3). Catalysed by phosphoserine phosphatase: psph (107562771).
- Ethanol <=> Acetaldehyde. Ethanol + NADP+ <=> Acetaldehyde + NADPH + H+ (R00746, EC 1.1.1.2). Catalysed by alcohol dehydrogenase (NADP+): 107551020, akr1a1b (107594612), 107602015.
- Ethanol <=> Acetaldehyde. Ethanol + NAD+ <=> Acetaldehyde + NADH + H+ (R00754, EC 1.1.1.1). Catalysed by S-(hydroxymethyl)glutathione dehydrogenase / alcohol dehydrogenase: 107554447, 107556900, 107570448, 107585225, adh5, 107602555, adh5l.
- D-Fructose <=> D-Fructose 1-phosphate. ATP + D-Fructose <=> ADP + D-Fructose 1-phosphate (R00866, EC 2.7.1.3). Catalysed by ketohexokinase: khk (107586608), 107589689.
- D-Fructose 1-phosphate <=> Glycerone phosphate. D-Fructose 1-phosphate <=> Glycerone phosphate + D-Glyceraldehyde (R02568, EC 4.1.2.13). Catalysed by fructose-bisphosphate aldolase, class I: aldob, aldoab, 107581735, 107581922, aldoca, 107587231, 107588335.
- alpha-D-Glucose <=> beta-D-Glucose (R01602, EC 5.1.3.3). Catalysed by aldose 1-epimerase: galm (107586487).
- D-Glucono-1,5-lactone <=> D-Gluconic acid. D-Glucono-1,5-lactone + H2O <=> D-Gluconic acid (R01519, EC 3.1.1.17). Catalysed by gluconolactonase: 107581344, 107584804.
- beta-D-Glucose <=> beta-D-Glucose 6-phosphate. ATP + beta-D-Glucose <=> ADP + beta-D-Glucose 6-phosphate (R01600, EC 2.7.1.1, 2.7.1.2). Catalysed by hexokinase: hkdc1 (107563038), 107563061, 107576813, hk2 (107599625), 107601780, 107601832; glucokinase: gck (107550933), 107554418.
- beta-D-Glucose <=> beta-D-Glucose 6-phosphate. beta-D-Glucose + ADP <=> beta-D-Glucose 6-phosphate + AMP (R09086, EC 2.7.1.147). Catalysed by ADP-dependent glucokinase: adpgk (107549595), 107569355, adpgk2 (107586599), 107589623.
- alpha-D-Glucose <=> alpha-D-Glucose 6-phosphate. ATP + alpha-D-Glucose <=> ADP + alpha-D-Glucose 6-phosphate (R01786, EC 2.7.1.1, 2.7.1.2). Catalysed by hexokinase: hkdc1, 107563061, 107576813, hk2, 107601780, 107601832; glucokinase: gck, 107554418.
- alpha-D-Glucose <=> alpha-D-Glucose 6-phosphate. alpha-D-Glucose + ADP <=> alpha-D-Glucose 6-phosphate + AMP (R09085, EC 2.7.1.147). Catalysed by ADP-dependent glucokinase: adpgk, 107569355, adpgk2, 107589623.
- D-Glucose 1-phosphate <=> alpha-D-Glucose 6-phosphate (R00959, EC 5.4.2.2). Catalysed by phosphoglucomutase: 107556550, 107559363, 107591179, 107593886; phosphoglucomutase / phosphopentomutase: 107551595, 107591526.
- Butanoyl-CoA <=> Crotonoyl-CoA. Butanoyl-CoA + FAD <=> FADH2 + Crotonoyl-CoA (R01175, EC 1.3.8.1). Catalysed by butyryl-CoA dehydrogenase: 107567748, 107589029.
- Benzoyl phosphate <=> Benzoate. Benzoyl phosphate + H2O <=> Benzoate + Orthophosphate (R01421, EC 3.6.1.7). Catalysed by acylphosphatase: acyp2 (107557421), acyp1 (107589769).
- D-Glucuronate <=> D-Glucuronate 1-phosphate. ATP + D-Glucuronate <=> ADP + D-Glucuronate 1-phosphate (R01476, EC 2.7.1.43). Catalysed by glucuronokinase: 107578515, gkup (107586304), 107601708.
- Pyridoxal <=> 4-Pyridoxate. Pyridoxal + Oxygen + H2O <=> 4-Pyridoxate + Hydrogen peroxide (R01709, EC 1.2.3.1). Catalysed by aldehyde oxidase: aox6, aox5.
- Pyridoxamine <=> Pyridoxal. Pyridoxamine + H2O + Oxygen <=> Pyridoxal + Ammonia + Hydrogen peroxide (R01710, EC 1.4.3.5). Catalysed by pyridoxamine 5'-phosphate oxidase: 107563779, 107565739.
- Pyridoxine <=> Pyridoxal. Pyridoxine + Oxygen <=> Pyridoxal + Hydrogen peroxide (R01711, EC 1.4.3.5). Catalysed by pyridoxamine 5'-phosphate oxidase: 107563779, 107565739.
- L-Threonine <=> Glycine. L-Threonine <=> Glycine + Acetaldehyde (R00751, EC 4.1.2.48). Catalysed by threonine aldolase: 107581676.
- (S)-Lactate <=> Pyruvate. (S)-Lactate + NAD+ <=> Pyruvate + NADH + H+ (R00703, EC 1.1.1.27). Catalysed by L-lactate dehydrogenase: ldhbb (107551416), 107558315, 107562837, 107586539, 107589975.
- epsilon-Caprolactone <=> 6-Hydroxyhexanoic acid. epsilon-Caprolactone + H2O <=> 6-Hydroxyhexanoic acid (R03751, EC 3.1.1.17). Catalysed by gluconolactonase: 107581344, 107584804.
- 6-Hydroxyhexanoic acid <=> Adipate semialdehyde. 6-Hydroxyhexanoic acid + NADP+ <=> Adipate semialdehyde + NADPH + H+ (R05231, EC 1.1.1.2). Catalysed by alcohol dehydrogenase (NADP+): 107551020, akr1a1b, 107602015.
- 3-Hydroxy-3-(4-methylpent-3-en-1-yl)glutaryl-CoA <=> 7-Methyl-3-oxo-6-octenoyl-CoA. 3-Hydroxy-3-(4-methylpent-3-en-1-yl)glutaryl-CoA <=> 7-Methyl-3-oxo-6-octenoyl-CoA + Acetate (R08090, EC 4.1.3.4). Catalysed by hydroxymethylglutaryl-CoA lyase: 107565056, 107583121, 107583590, hmgcll1 (107597721).
- 3-Hydroxy-5-methylhex-4-enoyl-CoA <=> 5-Methyl-3-oxo-4-hexenoyl-CoA. 3-Hydroxy-5-methylhex-4-enoyl-CoA + NAD+ <=> 5-Methyl-3-oxo-4-hexenoyl-CoA + NADH + H+ (R08094, EC 1.1.1.35). Catalysed by 3-hydroxyacyl-CoA dehydrogenase: hadh, 107594428.
- O-Phospho-L-serine <=> 3-Phosphonooxypyruvate. O-Phospho-L-serine + 2-Oxoglutarate <=> 3-Phosphonooxypyruvate + L-Glutamate (R04173, EC 2.6.1.52). Catalysed by phosphoserine aminotransferase: psat1 (107548526), 107556046.
- Protoanemonin <=> cis-Acetylacrylate. Protoanemonin + H2O <=> cis-Acetylacrylate (R05510, EC 3.1.1.45). Catalysed by carboxymethylenebutenolidase: cmbl (107595117).
- cis-4-Carboxymethylenebut-2-en-4-olide <=> 2-Maleylacetate. cis-4-Carboxymethylenebut-2-en-4-olide + H2O <=> 2-Maleylacetate (R03893, EC 3.1.1.45). Catalysed by carboxymethylenebutenolidase: cmbl.
- Chloroacetaldehyde <=> Chloroacetic acid. Chloroacetaldehyde + NAD+ + H2O <=> Chloroacetic acid + NADH + H+ (R05286, EC 1.2.1.3). Catalysed by aldehyde dehydrogenase (NAD+): aldh2, aldh3a2b, 107583027, aldh3a2a, 107587226, 107597555.
- trans-3-Chloro-2-propene-1-ol <=> trans-3-Chloroallyl aldehyde. trans-3-Chloro-2-propene-1-ol + NAD+ <=> trans-3-Chloroallyl aldehyde + NADH + H+ (R05233, EC 1.1.1.1). Catalysed by S-(hydroxymethyl)glutathione dehydrogenase / alcohol dehydrogenase: 107554447, 107556900, 107570448, 107585225, adh5, 107602555, adh5l.
- trans-3-Chloroallyl aldehyde <=> trans-3-Chloroacrylic acid. trans-3-Chloroallyl aldehyde + H2O <=> trans-3-Chloroacrylic acid + 2 H+ (R05237, EC 1.2.1.3). Catalysed by aldehyde dehydrogenase (NAD+): aldh2, aldh3a2b, 107583027, aldh3a2a, 107587226, 107597555.
- cis-3-Chloro-2-propene-1-ol <=> cis-3-Chloroallyl aldehyde. cis-3-Chloro-2-propene-1-ol + NAD+ <=> cis-3-Chloroallyl aldehyde + NADH + H+ (R05234, EC 1.1.1.1). Catalysed by S-(hydroxymethyl)glutathione dehydrogenase / alcohol dehydrogenase: 107554447, 107556900, 107570448, 107585225, adh5, 107602555, adh5l.
- cis-3-Chloroallyl aldehyde <=> cis-3-Chloroacrylic acid. cis-3-Chloroallyl aldehyde + H2O <=> cis-3-Chloroacrylic acid + 2 H+ (R05238, EC 1.2.1.3). Catalysed by aldehyde dehydrogenase (NAD+): aldh2, aldh3a2b, 107583027, aldh3a2a, 107587226, 107597555.
- Phenylacetaldehyde <=> Phenylacetic acid. Phenylacetaldehyde + NAD+ + H2O <=> Phenylacetic acid + NADH + H+ (R02536, EC 1.2.1.5). Catalysed by aldehyde dehydrogenase (NAD(P)+): aldh3b1.
- Phenylacetaldehyde <=> Phenylacetic acid. Phenylacetaldehyde + NADP+ + H2O <=> Phenylacetic acid + NADPH + H+ (R02537, EC 1.2.1.5). Catalysed by aldehyde dehydrogenase (NAD(P)+): aldh3b1.
- cis-2-Chloro-4-carboxymethylenebut-2-en-1,4-olide <=> 2-Chloromaleylacetate. cis-2-Chloro-4-carboxymethylenebut-2-en-1,4-olide + H2O <=> 2-Chloromaleylacetate (R05511, EC 3.1.1.45). Catalysed by carboxymethylenebutenolidase: cmbl.
- trans-4-Carboxymethylenebut-2-en-4-olide <=> 2-Maleylacetate. trans-4-Carboxymethylenebut-2-en-4-olide + H2O <=> 2-Maleylacetate (R06838, EC 3.1.1.45). Catalysed by carboxymethylenebutenolidase: cmbl.
- 2,5-Dichloro-carboxymethylenebut-2-en-4-olide <=> 2,5-Dichloro-4-oxohex-2-enedioate. 2,5-Dichloro-carboxymethylenebut-2-en-4-olide + H2O <=> 2,5-Dichloro-4-oxohex-2-enedioate (R06835, EC 3.1.1.45). Catalysed by carboxymethylenebutenolidase: cmbl.
- 1-Hydroxymethylnaphthalene <=> 1-Naphthaldehyde. 1-Hydroxymethylnaphthalene + NAD+ <=> 1-Naphthaldehyde + NADH + H+ (R06917, EC 1.1.1.1). Catalysed by S-(hydroxymethyl)glutathione dehydrogenase / alcohol dehydrogenase: 107554447, 107556900, 107570448, 107585225, adh5, 107602555, adh5l.
- (2-Naphthyl)methanol <=> 2-Naphthaldehyde. (2-Naphthyl)methanol + NAD+ <=> 2-Naphthaldehyde + NADH + H+ (R06927, EC 1.1.1.1). Catalysed by S-(hydroxymethyl)glutathione dehydrogenase / alcohol dehydrogenase: 107554447, 107556900, 107570448, 107585225, adh5, 107602555, adh5l.
- 2,4-Diamino-6-nitrotoluene <=> 4-Acetamido-2-amino-6-nitrotoluene. 2,4-Diamino-6-nitrotoluene + Acetyl-CoA <=> 4-Acetamido-2-amino-6-nitrotoluene + CoA (R08036, EC 2.3.1.5). Catalysed by arylamine N-acetyltransferase: 107551480, 107588554.
- 5-Fluoromuconolactone <=> 2-Maleylacetate. 5-Fluoromuconolactone + H2O <=> 2-Maleylacetate + Hydrofluoric acid (R08120, EC 3.1.1.45). Catalysed by carboxymethylenebutenolidase: cmbl.
- 4-Fluoromuconolactone <=> 2-Maleylacetate. 4-Fluoromuconolactone + H2O <=> 2-Maleylacetate + Hydrofluoric acid (R08121, EC 3.1.1.45). Catalysed by carboxymethylenebutenolidase: cmbl.
- L-Fucose <=> L-Fucono-1,5-lactone. L-Fucose + NAD+ <=> L-Fucono-1,5-lactone + NADH + H+ (R08926, EC 1.1.1.122). Catalysed by D-threo-aldose 1-dehydrogenase: 107551148, 107561364.
- L-Fuconate <=> 2-Dehydro-3-deoxy-L-fuconate. L-Fuconate <=> 2-Dehydro-3-deoxy-L-fuconate + H2O (R03688, EC 4.2.1.68). Catalysed by L-fuconate dehydratase: enosf1 (107594485).
- 2,3,5-Trichlorodienelactone <=> 2,3,5-Trichloromaleylacetate. 2,3,5-Trichlorodienelactone + H2O <=> 2,3,5-Trichloromaleylacetate (R09136, EC 3.1.1.45). Catalysed by carboxymethylenebutenolidase: cmbl.
- 3-Chloro-2-methyldienelactone <=> 3-Chloro-2-methylmaleylacetate. 3-Chloro-2-methyldienelactone + H2O <=> 3-Chloro-2-methylmaleylacetate (R09220, EC 3.1.1.45). Catalysed by carboxymethylenebutenolidase: cmbl.
- 2-Chloro-5-methyl-cis-dienelactone <=> 2-Chloro-5-methylmaleylacetate. 2-Chloro-5-methyl-cis-dienelactone + H2O <=> 2-Chloro-5-methylmaleylacetate (R09222, EC 3.1.1.45). Catalysed by carboxymethylenebutenolidase: cmbl.

Other genes on the map:
- 107577186: alpha-methylacyl-CoA racemase-like [K01796; EC 5.1.99.4]
- amacr (107589238): alpha-methylacyl-CoA racemase [K01796; EC 5.1.99.4]
- fuom (107552939): fucose mutarotase isoform X1 [K02431; EC 5.1.3.29]
- 107601808: fucose mutarotase-like isoform X1 [K02431; EC 5.1.3.29]
- pdhx (107566832): dihydrolipoamide dehydrogenase-binding protein of pyruvate dehydrogenase complex [K13997]

Name of this pathway: Microbial metabolism in diverse environments - Sinocyclocheilus grahami (golden-line barbel)
KEGG pathway sgh01120

Modules complete in this genome:
- Pentose phosphate pathway (Pentose phosphate cycle) (M00004)
- Pentose phosphate pathway, oxidative phase, glucose-6P => ribulose-5P (M00006)
- Pentose phosphate pathway, non-oxidative phase, fructose-6P => ribose-5P (M00007)
